De Novo Triacylglycerol Biosynthesis TG(a-21:0/i-15:0/i-15:0) (SMP0106914, PW107955)

Organism: Rattus norvegicus
Category: Metabolic

Summary:
A triglyceride (TG, triacylglycerol, TAG, or triacylglyceride) is an ester derived from glycerol and three fatty acids. Triglycerides are the main constituents of body fat in humans and other animals, as well as vegetable fat. They are also present in the blood to enable the bidirectional transference of adipose fat and blood glucose from the liver, and are a major component of human skin oils (Wikipedia). De novo biosynthesis of triglycerides is also known as the phosphatidic acid pathway, and it is mainly associated with the liver and adipose tissue. All membrane-localized enzymes are coloured dark green in the image. First, dihydroxyacetone phosphate (or glycerone phosphate) from glycolysis is used by the cytosolic enzyme glycerol-3-phosphate dehydrogenase [NAD(+)] to synthesize sn-glycerol 3-phosphate. Second, the mitochondrial outer membrane enzyme glycerol-3-phosphate acyltransferase esterifies an acyl-group to the sn-1 position of sn-glycerol 3-phosphate to form 1-acyl-sn-glycerol 3-phosphate (lysophosphatidic acid or LPA). The next three steps are localized to the endoplasmic reticulum membrane. The enzyme 1-acyl-sn-glycerol-3-phosphate acyltransferase converts LPA into phosphatidic acid (1,2-diacyl-sn-glycerol 3-phosphate) by esterifying an acyl-group to the sn-2 position of the glycerol backbone. Next, magnesium-dependent phosphatidate phosphatase catalyzes the conversion of phosphatidic acid into diacylglycerol. Last, the enzyme diacylglycerol O-acyltransferase synthesizes triacylglycerol from diacylglycerol and a fatty acyl-CoA.

Proteins:
Glycerol-3-phosphate dehydrogenase [NAD(+)] (Gpd1l, D3ZAP9); Glycerol-3-phosphate acyltransferase 2, mitochondrial (Gpat2, D3ZI76); 1-acylglycerol-3-phosphate O-acyltransferase 1; Lipin 2; Diacylglycerol O-acyltransferase 1 (Dgat1, Q9ERM3)

Metabolites:
Anteisoheneicosanoyl-CoA; Coenzyme A; DG(a-21:0/i-15:0/0:0); Dihydroxyacetone phosphate; Glycerol 3-phosphate; Hydrogen Ion; Isopentadecanoyl-CoA; LPA(a-21:0/0:0); NAD; NADH; PA(a-21:0/i-15:0); Phosphate; TG(a-21:0/i-15:0/i-15:0); Water

Steps:
1. NADH + Dihydroxyacetone phosphate + Hydrogen Ion => NAD + Glycerol 3-phosphate; catalyst: Glycerol-3-phosphate dehydrogenase [NAD(+)], cytoplasmic (Gpd1l)
2. Anteisoheneicosanoyl-CoA + Glycerol 3-phosphate => Coenzyme A + LPA(a-21:0/0:0); catalyst: Glycerol-3-phosphate acyltransferase 2, mitochondrial (Gpat2)
3. Transport: LPA(a-21:0/0:0) [Mitochondrial Outer Membrane] => LPA(a-21:0/0:0) [Endoplasmic Reticulum Membrane]
4. Isopentadecanoyl-CoA + LPA(a-21:0/0:0) => Coenzyme A + PA(a-21:0/i-15:0); catalyst: 1-acylglycerol-3-phosphate O-acyltransferase 1
5. PA(a-21:0/i-15:0) + Water => DG(a-21:0/i-15:0/0:0) + Phosphate; catalyst: Lipin 2
6. Isopentadecanoyl-CoA + DG(a-21:0/i-15:0/0:0) => Coenzyme A + TG(a-21:0/i-15:0/i-15:0); catalyst: Diacylglycerol O-acyltransferase (Dgat1)

Linked pathways:
Glycolysis via Dihydroxyacetone phosphate